One subsystem of blankName (SysBioChalmers/Yarrowia_Multifactor), a genome-scale metabolic model of Yarrowia lipolytica CLIB122: 38 reactions and 18 genes.

reaction | equation | compartment | EC | gene rule | PMID
tyrosine transaminase | L-glutamate [peroxisome] + 3-(4-hydroxyphenyl)pyruvate [peroxisome] + 0.0197297 prot_Q6CFZ7 [cytoplasm] → 2-oxoglutarate [peroxisome] + L-tyrosine [peroxisome] | several | - | YALI0B02178g | -
tyrosine transaminase | L-glutamate [peroxisome] + 3-(4-hydroxyphenyl)pyruvate [peroxisome] + 0.0195763 prot_Q6BZZ9 [cytoplasm] → 2-oxoglutarate [peroxisome] + L-tyrosine [peroxisome] | several | - | YALI0F29337g | -
2-deoxy-D-arabino-heptulosonate 7-phosphate synthetase | H2O [mitochondrion] + D-erythrose 4-phosphate [mitochondrion] + phosphoenolpyruvate [mitochondrion] + 0.0898566 prot_Q6CDZ3 [cytoplasm] → 7-phospho-2-dehydro-3-deoxy-D-arabino-heptonic acid [mitochondrion] + phosphate [mitochondrion] | several | - | YALI0B20020g | - Closed in the default model.
2-deoxy-D-arabino-heptulosonate 7-phosphate synthetase | H2O [mitochondrion] + D-erythrose 4-phosphate [mitochondrion] + phosphoenolpyruvate [mitochondrion] + 0.0875159 prot_Q6CCS4 [cytoplasm] → 7-phospho-2-dehydro-3-deoxy-D-arabino-heptonic acid [mitochondrion] + phosphate [mitochondrion] | several | - | YALI0C06952g | - Closed in the default model.
3-deoxy-D-arabino-heptulosonate 7-phosphate synthetase | D-erythrose 4-phosphate + phosphoenolpyruvate + H2O + 0.0898566 prot_Q6CDZ3 → 7-phospho-2-dehydro-3-deoxy-D-arabino-heptonic acid + phosphate | cytoplasm | - | YALI0B20020g | -
3-dehydroquinate synthase | 7-phospho-2-dehydro-3-deoxy-D-arabino-heptonic acid + 2.00159 prot_Q6C1X5 → phosphate + 3-dehydroquinate | cytoplasm | - | YALI0F12639g | -
3-dehydroquinate dehydratase | 3-dehydroquinate + 0.150058 prot_Q6C1X5 → H2O + 3-dehydroshikimate | cytoplasm | - | YALI0F12639g | -
shikimate dehydrogenase | H+_p+1 + NADPH + 3-dehydroshikimate + 0.141392 prot_Q6C1X5 → NADP(+) + shikimate | cytoplasm | - | YALI0F12639g | -
prephenate dehydrogenase (NADP) | prephenate + NADP(+) + 0.45308 prot_Q6C1B7 → NADPH + CO2 + 3-(4-hydroxyphenyl)pyruvate | cytoplasm | - | YALI0F17644g | -
tyrosine transaminase | L-glutamate + 3-(4-hydroxyphenyl)pyruvate + 0.0739788 prot_Q6C551 → 2-oxoglutarate + L-tyrosine | cytoplasm | - | YALI0E20977g | -
tyrosine transaminase (reversible) | 2-oxoglutarate + L-tyrosine + 0.0269715 prot_Q6C551 → L-glutamate + 3-(4-hydroxyphenyl)pyruvate | cytoplasm | - | YALI0E20977g | -
phenylalanine transaminase (reversible) | L-glutamate + keto-phenylpyruvate + 0.0739788 prot_Q6C551 → 2-oxoglutarate + L-phenylalanine | cytoplasm | - | YALI0E20977g | -
phenylalanine transaminase | 2-oxoglutarate + L-phenylalanine + 0.0129463 prot_Q6C551 → L-glutamate + keto-phenylpyruvate | cytoplasm | - | YALI0E20977g | -
phenylalanine transaminase (reversible) | L-alanine + keto-phenylpyruvate + 1.17166 prot_Q6CCZ6 → pyruvate + L-phenylalanine | cytoplasm | - | YALI0C05258g | -
phenylalanine transaminase | pyruvate + L-phenylalanine + 2.26188 prot_Q6CCZ6 → L-alanine + keto-phenylpyruvate | cytoplasm | - | YALI0C05258g | -
phenylalanine transaminase (reversible) | L-alanine + keto-phenylpyruvate + 0.661087 prot_Q6C551 → pyruvate + L-phenylalanine | cytoplasm | - | YALI0E20977g | -
phenylalanine transaminase | pyruvate + L-phenylalanine + 0.0129463 prot_Q6C551 → L-alanine + keto-phenylpyruvate | cytoplasm | - | YALI0E20977g | -
tyrosine transaminase | L-alanine + 3-(4-hydroxyphenyl)pyruvate + 3.32881 prot_Q6CCZ6 → pyruvate + L-tyrosine | cytoplasm | - | YALI0C05258g | -
tyrosine transaminase (reversible) | pyruvate + L-tyrosine + 3.40552 prot_Q6CCZ6 → L-alanine + 3-(4-hydroxyphenyl)pyruvate | cytoplasm | - | YALI0C05258g | -
tyrosine transaminase | L-alanine + 3-(4-hydroxyphenyl)pyruvate + 0.661087 prot_Q6C551 → pyruvate + L-tyrosine | cytoplasm | - | YALI0E20977g | -
tyrosine transaminase (reversible) | pyruvate + L-tyrosine + 0.0269715 prot_Q6C551 → L-alanine + 3-(4-hydroxyphenyl)pyruvate | cytoplasm | - | YALI0E20977g | -
4-hydroxyphenylpyruvate dioxygenase | oxygen + 3-(4-hydroxyphenyl)pyruvate + 0.109647 prot_Q6CI68 → homogentisate + CO2 | cytoplasm | - | YALI0A01111g | -
homogentisate 1,2-dioxygenase | oxygen + homogentisate + 0.294312 prot_Q6CDR5 → H+_p+1 + 4-maleyl-acetoacetate | cytoplasm | - | YALI0B21846g | -
indole-3-glycerol-phosphate synthase | H+_p+1 + 1-(2-carboxyphenylamino)-1-deoxy-D-ribulose 5-phosphate + 0.969452 prot_Q6C9H7 → H2O + 1-C-(indol-3-yl)glycerol 3-phosphate + CO2 | cytoplasm | - | YALI0D11110g | -
tryptophan synthase (indoleglycerol phosphate) | L-serine + 1-C-(indol-3-yl)glycerol 3-phosphate + 0.426928 prot_Q6C0G7 → H2O + glyceraldehyde 3-phosphate + L-tryptophan | cytoplasm | - | YALI0F24893g | -
tryptophan transaminase | L-tryptophan + keto-phenylpyruvate + 0.852332 prot_Q6CCZ6 → L-phenylalanine + indole-3-pyruvate | cytoplasm | - | YALI0C05258g | -
prephenate dehydratase | H+_p+1 + prephenate + 0.00460202 prot_Q6CEA0 → H2O + CO2 + keto-phenylpyruvate | cytoplasm | - | YALI0B17336g | -
maleylacetoacetate isomerase | 4-maleyl-acetoacetate + 0.826397 prot_standard → 4-fumaryl-acetoacetate | cytoplasm | - | - | -
maleylacetoacetate isomerase (reversible) | 4-fumaryl-acetoacetate + 0.826397 prot_standard → 4-maleyl-acetoacetate | cytoplasm | - | - | -
fumarylacetoacetase | 4-fumaryl-acetoacetate + H2O + 0.826397 prot_standard → H+_p+1 + acetoacetate + fumarate | cytoplasm | - | - | -
shikimate kinase | ATP + shikimate + 0.775301 prot_Q6C1X5 → H+_p+1 + 3-phosphoshikimic acid + ADP | cytoplasm | - | YALI0F12639g | -
3-phosphoshikimate 1-carboxyvinyltransferase | phosphoenolpyruvate + 3-phosphoshikimic acid + 1.18962 prot_Q6C1X5 → 5-O-(1-carboxyvinyl)-3-phosphoshikimic acid + phosphate | cytoplasm | - | YALI0F12639g | -
chorismate synthase | 5-O-(1-carboxyvinyl)-3-phosphoshikimic acid + 0.955945 prot_Q6C8Q1 → chorismate + phosphate | cytoplasm | - | YALI0D17930g | -
anthranilate synthase | chorismate + L-glutamine + 0.0408551 prot_Q6C5V8 + 0.0380157 prot_Q6C9H7 → H+_p+1 + anthranilate + pyruvate + L-glutamate | cytoplasm | - | YALI0E14751g and YALI0D11110g | -
anthranilate phosphoribosyltransferase | PRPP + anthranilate + 0.106867 prot_Q6C7L2 → diphosphate + N-(5-phospho-beta-D-ribosyl)anthranilate | cytoplasm | - | YALI0D27170g | -
phosphoribosylanthranilate isomerase | N-(5-phospho-beta-D-ribosyl)anthranilate + 0.17601 prot_F2Z5Z5 → 1-(2-carboxyphenylamino)-1-deoxy-D-ribulose 5-phosphate | cytoplasm | - | YALI0B07667g | -
chorismate mutase | chorismate + 0.0220875 prot_Q6C5J7 → prephenate | cytoplasm | - | YALI0E17479g | -
3-deoxy-D-arabino-heptulosonate 7-phosphate synthetase | D-erythrose 4-phosphate + phosphoenolpyruvate + H2O + 0.0875159 prot_Q6CCS4 → 7-phospho-2-dehydro-3-deoxy-D-arabino-heptonic acid + phosphate | cytoplasm | - | YALI0C06952g | -

Subsystem: Phenylalanine, tyrosine and tryptophan biosynthesis